Glycerophospholipid metabolism in Gardnerella vaginalis
Subsystem of 2702.152 (emmamglass/bacterialvaginosis_interactions), a genome-scale metabolic model of Gardnerella vaginalis. It holds 7 reactions and 6 genes.
The model file names no subsystems; reactions are grouped by the subsystem or pathway that their identifiers have in BiGG, VMH, KEGG or MetaCyc, so a group may be only a fragment of its pathway.
Identifiers like tts:Ththe16_1193 are KEGG genes, often of other species, which seem to stand in for this genome's matching genes.

1. Phsophatidyl-L-serine carboxy-lyase, EC 4.1.1.65
   ps_BS + H+ <=> Phosphatidylethanolamine + CO2  (cytosol)
   Genes: tts:Ththe16_1193

2. CTP:phosphatidate cytidyltransferase, EC 2.7.7.41
   1,2-diacyl-sn-glycerol 3-phosphate + CTP <=> PPi + CDP-diacylglycerol  (cytosol)
   Genes: gvg:HMPREF0421_20811

3. CDPdiacylglycerol:sn-glycerol-3-phosphate 3-phosphatidyltransferase, EC 2.7.8.5
   Glycerol-3-phosphate + CDP-diacylglycerol <=> CMP + Phosphatidylglycerophosphate + H+  (cytosol)
   Genes: gvg:HMPREF0421_20870 or gvg:HMPREF0421_20860

4. Cdp-Diacylglycerol:Phosphatidylglycerol 3-Phosphatidyltransferase, EC 2.7.8.-
   Phosphatidylglycerol + CDP-diacylglycerol <=> Cardiolipin + CMP + H+  (cytosol)
   Genes: gvg:HMPREF0421_20814

5. 1.1.1.8-RXN, EC 1.1.1.94
   NAD + Glycerol-3-phosphate <=> NADH + H+ + Glycerone-phosphate  (cytosol)
   Genes: gvh:HMPREF9231_1244

6. Glycerol-3-Phosphate Dehydrogenase (Nad(P)+)-(Nadp), EC 1.1.1.94
   NADP + Glycerol-3-phosphate <=> NADPH + H+ + Glycerone-phosphate  (cytosol)
   Genes: gvh:HMPREF9231_1244

7. CTP:sn-glycerol-3-phosphate cytidylyltransferase, EC 2.7.7.39
   CTP + Glycerol-3-phosphate <=> CDPglycerol + PPi  (cytosol)

Genes: gvg:HMPREF0421_20870, gvg:HMPREF0421_20860, tts:Ththe16_1193, gvg:HMPREF0421_20811, gvg:HMPREF0421_20814, gvh:HMPREF9231_1244